Lipopolysaccharide biosynthesis in Verminephrobacter eiseniae
Subsystem of 364317.0 (lanl/friendlyNets), a genome-scale metabolic model of Verminephrobacter eiseniae. It holds 18 reactions and 15 genes.
The model file names no subsystems; reactions are grouped by the subsystem or pathway that their identifiers have in BiGG, VMH, KEGG or MetaCyc, so a group may be only a fragment of its pathway.

- H2O + Phosphoenolpyruvate + D-Arabinose5-phosphate => 3-Deoxy-D-manno-octulosonate8-phosphate + Phosphate in the cytosol. phosphoenolpyruvate:D-arabinose-5-phosphate C-(1-carboxyvinyl)transferase (phosphate-hydrolysing, 2-carboxy-2-oxoethyl-forming) (EC 2.5.1.55, 4.1.2.16), encoded by WP_011810394.1.
- H2O + 3-Deoxy-D-manno-octulosonate8-phosphate => KDO + Phosphate in the cytosol. 3-Deoxy-D-manno-octulosonate-8-phosphate 8-phosphohydrolase (EC 3.1.3.45), encoded by WP_265306768.1.
- CTP + KDO => CMP-KDO + PPi + H+ in the cytosol. CTP:3-deoxy-D-manno-octulosonate cytidylyltransferase (EC 2.7.7.38), encoded by WP_265307037.1.
- KDO-lipid IV(A) + CMP-KDO <=> CMP + H+ + kdo2-lipid iva in the cytosol. CMP-3-deoxy-D-manno-oct-2-ulosonate:(KDO)-lipid IVA 3-deoxy-D-manno-oct-2-ulosonate transferase (EC 2.4.99.13), encoded by WP_265307661.1.
- kdo2-lipid iva + Dodecanoyl-ACP => Lauroyl-KDO2-lipid IV(A) + ACP in the cytosol. Endotoxin Synthesis (lauroyl transferase) (EC 2.3.1.-, 2.3.1.241), encoded by WP_265307085.1 or WP_265290073.1.
- Lauroyl-KDO2-lipid IV(A) + Myristoyl-ACP => kdo2-lipid a + ACP in the cytosol. Endotoxin Synthesis (myristoyl transferase) (EC 2.3.1.-), no gene assigned.
- Lipid IV(A) + CMP-KDO <=> CMP + H+ + KDO-lipid IV(A) in the cytosol. CMP-3-deoxy-D-manno-oct-2-ulosonate:lipid IVA 3-deoxy-D-manno-oct-2-ulosonate transferase (EC 2.4.99.12), encoded by WP_265307661.1.
- UDP-N-acetylglucosamine + H+ + HMA => UDP-3-O-(beta-hydroxymyristoyl)-N-acetylglucosamine + ACP in the cytosol. (R)-3-Hydroxytetradecanoly-[acyl-carrier-protein]:UDP-N-acetyl-glucosamine 3-O-(3-hydroxytetradecanoyl)transferase (EC 2.3.1.129), encoded by WP_265301355.1 or WP_011810971.1 or WP_265305894.1 or WP_265305816.1.
- UDP-3-O-(beta-hydroxymyristoyl)-N-acetylglucosamine + H2O <=> Acetate + UDP-3-O-(beta-hydroxymyristoyl)-D-glucosamine in the cytosol. UDP-3-O-[(3R)-3-hydroxymyristoyl]-N-acetylglucosamine amidohydrolase (EC 3.5.1.108), encoded by WP_265305768.1.
- UDP-3-O-(beta-hydroxymyristoyl)-D-glucosamine + HMA => UDP-2,3-bis(3-hydroxytetradecanoyl)glucosamine + ACP in the cytosol. (3R)-3-hydroxymyristoyl-[acyl-carrier protein]:UDP-3-O-[(3R)-3-hydroxymyristoyl]-alpha-D-glucosamine N-acetyltransferase (EC 2.3.1.191), encoded by WP_265305817.1.
- UDP-2,3-bis(3-hydroxytetradecanoyl)glucosamine + Lipid X <=> Lipid A disaccharide + UDP in the cytosol. UDP-2,3-bis(3-hydroxytetradecanoyl)glucosamine:2,3-bis-(3-hydroxytetradecanoyl)-alpha-D-glucosaminyl-1-phosphate 2,3-bis(3-hydroxytetradecanoyl)-glucosaminyltransferase (EC 2.4.1.182), encoded by WP_041949870.1.
- ATP + Lipid A disaccharide => ADP + H+ + Lipid IV(A) in the cytosol. ATP:2,3,2',3'-tetrakis(3-hydroxytetradecanoyl)-D-glucosaminyl-beta-D-1,6-glucosaminyl-alpha-phosphate 4-O'-phosphotransferase (EC 2.7.1.130), no gene assigned.
- H2O + UDP-2,3-bis(3-hydroxytetradecanoyl)glucosamine => 2 H+ + UMP + Lipid X in the cytosol. UDP-2,3-bis[(3R)-3-hydroxymyristoyl]-alpha-D-glucosamine 2,3-bis[(3R)-3-hydroxymyristoyl]-beta-D-glucosaminyl 1-phosphate phosphohydrolase (EC 3.6.1.54), encoded by WP_265307615.1.
- Sedoheptulose7-phosphate => D-Glycero-D-manno-heptose7-phosphate in the cytosol. D-glycero-beta-D-manno-heptose-7-phosphate aldose-ketose-isomerase (EC 5.3.1.28), no gene assigned.
- D-Glycero-D-manno-heptose7-phosphate + ATP => ADP + H+ + D-Glycero-D-manno-heptose1-7-bisphosphate in the cytosol. ATP:D-glycero-beta-D-manno-heptose 7-phosphate 1-phosphotransferase (EC 2.7.1.167), no gene assigned.
- D-Glycero-D-manno-heptose1-7-bisphosphate + H2O => D-Glycero-D-manno-heptose1-phosphate + Phosphate in the cytosol. D-glycero-beta-D-manno-heptose 1,7-bisphosphate 7-phosphohydrolase (EC 3.1.3.82), encoded by WP_265303070.1.
- ATP + D-Glycero-D-manno-heptose1-phosphate => ADP-D-glycero-D-manno-heptose + PPi in the cytosol. ATP:D-glycero-beta-D-manno-heptose 1-phosphate adenylyltransferase (EC 2.7.7.70), no gene assigned.
- ADP-D-glycero-D-manno-heptose => ADP-L-glycero-D-manno-heptose in the cytosol. ADP-D-glycero-D-manno-heptose 6-epimerase (EC 5.1.3.20), no gene assigned.

Genes: WP_011810394.1, WP_265306768.1, WP_265303070.1, WP_041949870.1, WP_265305817.1, WP_265305768.1, WP_265307037.1, WP_265307085.1, WP_265290073.1, WP_265307661.1, WP_265301355.1, WP_011810971.1, WP_265305894.1, WP_265305816.1, WP_265307615.1